One subsystem of Path2Models BMID000000141285, a genome-scale metabolic model of Escherichia coli O9:H4 (strain HS): 25 reactions and 18 genes.
The model assigns no subsystems; reactions are grouped by the KEGG pathway of their KEGG reaction, so a group may be only a fragment of its pathway. Arrows are two-way because the pipeline did not curate directions.

1. butanoyl-CoA:acetyl-CoA C-butanoyltransferase, EC 2.3.1.155, 2.3.1.16, 2.3.1.9
   CoA + 3-oxohexanoyl-CoA ⇌ acetyl-CoA(4-) + butanoyl-CoA  (intracellular)
   Genes: EcHS_A2365 or EcHS_A2991 or EcHS_A2493 or EcHS_A4068

2. Hexanoyl-CoA:acetyl-CoA C-acyltransferase, EC 2.3.1.155, 2.3.1.16, 2.3.1.9
   CoA + 3-oxooctanoyl-CoA ⇌ acetyl-CoA(4-) + hexanoyl-CoA  (intracellular)
   Genes: EcHS_A2493 or EcHS_A4068

3. Octanoyl-CoA:acetyl-CoA C-acyltransferase, EC 2.3.1.155, 2.3.1.16, 2.3.1.9
   CoA + 3-oxodecanoyl-CoA ⇌ acetyl-CoA(4-) + octanoyl-CoA(4-)  (intracellular)
   Genes: EcHS_A2493 or EcHS_A4068

4. Decanoyl-CoA:acetyl-CoA C-acyltransferase, EC 2.3.1.155, 2.3.1.16, 2.3.1.9
   CoA + 3-oxolauroyl-CoA ⇌ acetyl-CoA(4-) + decanoyl-CoA  (intracellular)
   Genes: EcHS_A2493 or EcHS_A4068

5. Lauroyl-CoA:acetyl-CoA C-acyltransferase, EC 2.3.1.155, 2.3.1.16, 2.3.1.9
   CoA + 3-oxotetradecanoyl-CoA ⇌ acetyl-CoA(4-) + lauroyl-CoA(4-)  (intracellular)
   Genes: EcHS_A2493 or EcHS_A4068

6. myristoyl-CoA:acetylCoA C-myristoyltransferase, EC 2.3.1.155, 2.3.1.16, 2.3.1.9
   CoA + 3-oxopalmitoyl-CoA(4-) ⇌ acetyl-CoA(4-) + myristoyl-CoA(4-)  (intracellular)
   Genes: EcHS_A2493 or EcHS_A4068

7. trans-Tetradec-2-enoyl-CoA reductase, EC 1.3.1.38, 1.3.1.8
   H(+) + NADPH + trans-tetradec-2-enoyl-CoA ⇌ myristoyl-CoA(4-) + NADP(+)  (intracellular)
   Genes: EcHS_A0249

8. hexadecanoyl-CoA:NADP+ trans-2-oxidoreductase, EC 1.3.1.38, 1.3.1.8
   H(+) + (E)-hexadec-2-enoyl-CoA + NADPH ⇌ NADP(+) + palmitoyl-CoA  (intracellular)
   Genes: EcHS_A0249

9. trans-Dodec-2-enoyl-CoA reductase, EC 1.3.1.38, 1.3.1.8
   H(+) + NADPH + trans-dodec-2-enoyl-CoA(4-) ⇌ lauroyl-CoA(4-) + NADP(+)  (intracellular)
   Genes: EcHS_A0249

10. trans-Dec-2-enoyl-CoA reductase, EC 1.3.1.38, 1.3.1.8
   H(+) + trans-dec-2-enoyl-CoA + NADPH ⇌ decanoyl-CoA + NADP(+)  (intracellular)
   Genes: EcHS_A0249

11. trans-Oct-2-enoyl-CoA reductase, EC 1.3.1.38, 1.3.1.8
   H(+) + NADPH + trans-oct-2-enoyl-CoA ⇌ octanoyl-CoA(4-) + NADP(+)  (intracellular)
   Genes: EcHS_A0249

12. trans-Hex-2-enoyl-CoA reductase, EC 1.3.1.38, 1.3.1.8
   H(+) + NADPH + trans-hex-2-enoyl-CoA ⇌ NADP(+) + hexanoyl-CoA  (intracellular)
   Genes: EcHS_A0249

13. Palmitoyl-CoA hydrolase, EC 3.1.2.2, 3.1.2.22
   H2O + palmitoyl-CoA ⇌ H(+) + palmitate + CoA  (intracellular)
   Genes: EcHS_A1362 or EcHS_A0529 or EcHS_A0574 or EcHS_A1893 or MetaCyc_GHHI_785_MONOMER or MetaCyc_GHHI_1353_MONOMER or MetaCyc_GHHI_2395_MONOMER

14. (S)-hydroxyhexanoyl-CoA:NAD+ oxidoreductase, EC 1.1.1.211, 1.1.1.35
   H(+) + NADH(2-) + 3-oxohexanoyl-CoA ⇌ (S)-3-hydroxyhexanoyl-CoA + NAD(+)  (intracellular)
   Genes: EcHS_A2492 or EcHS_A4069

15. (S)-Hydroxyhexanoyl-CoA hydro-lyase, EC 4.2.1.-, 4.2.1.17, 4.2.1.74
   H2O + trans-hex-2-enoyl-CoA ⇌ (S)-3-hydroxyhexanoyl-CoA  (intracellular)
   Genes: EcHS_A1480 or EcHS_A2492 or EcHS_A4069

16. (S)-hydroxyoctanoyl-CoA:NAD+ oxidoreductase, EC 1.1.1.211, 1.1.1.35
   H(+) + NADH(2-) + 3-oxooctanoyl-CoA ⇌ (S)-3-hydroxyoctanoyl-CoA + NAD(+)  (intracellular)
   Genes: EcHS_A2492 or EcHS_A4069

17. (S)-Hydroxyoctanoyl-CoA hydro-lyase, EC 4.2.1.17, 4.2.1.74
   H2O + trans-oct-2-enoyl-CoA ⇌ (S)-3-hydroxyoctanoyl-CoA  (intracellular)
   Genes: EcHS_A1480 or EcHS_A2492 or EcHS_A4069

18. (S)-hydroxydecanoyl-CoA:NAD+ oxidoreductase, EC 1.1.1.211, 1.1.1.35
   H(+) + NADH(2-) + 3-oxodecanoyl-CoA ⇌ (S)-3-hydroxydecanoyl-CoA + NAD(+)  (intracellular)
   Genes: EcHS_A2492 or EcHS_A4069

19. (S)-Hydroxydecanoyl-CoA hydro-lyase, EC 4.2.1.17, 4.2.1.74
   H2O + trans-dec-2-enoyl-CoA ⇌ (S)-3-hydroxydecanoyl-CoA  (intracellular)
   Genes: EcHS_A1480 or EcHS_A2492 or EcHS_A4069 or MetaCyc_GHHI_1467_MONOMER or MetaCyc_GHHI_1473_MONOMER or MetaCyc_GHHI_4444_MONOMER

20. (S)-3-hydroxydodecanoyl-CoA:NAD+ oxidoreductase, EC 1.1.1.211, 1.1.1.35
   H(+) + NADH(2-) + 3-oxolauroyl-CoA ⇌ (S)-3-hydroxylauroyl-CoA + NAD(+)  (intracellular)
   Genes: EcHS_A2492 or EcHS_A4069

21. (S)-3-Hydroxydodecanoyl-CoA hydro-lyase, EC 4.2.1.17, 4.2.1.74
   H2O + trans-dodec-2-enoyl-CoA(4-) ⇌ (S)-3-hydroxylauroyl-CoA  (intracellular)
   Genes: EcHS_A1480 or EcHS_A2492 or EcHS_A4069

22. (S)-3-Hydroxytetradecanoyl-CoA:NAD+ oxidoreductase, EC 1.1.1.211, 1.1.1.35
   H(+) + NADH(2-) + 3-oxotetradecanoyl-CoA ⇌ (S)-3-hydroxytetradecanoyl-CoA + NAD(+)  (intracellular)
   Genes: EcHS_A2492 or EcHS_A4069

23. (S)-3-Hydroxytetradecanoyl-CoA hydro-lyase, EC 4.2.1.17, 4.2.1.74
   H2O + trans-tetradec-2-enoyl-CoA ⇌ (S)-3-hydroxytetradecanoyl-CoA  (intracellular)
   Genes: EcHS_A1480 or EcHS_A2492 or EcHS_A4069

24. (S)-3-Hydroxyhexadecanoyl-CoA:NAD+ oxidoreductase, EC 1.1.1.211, 1.1.1.35
   H(+) + NADH(2-) + 3-oxopalmitoyl-CoA(4-) ⇌ NAD(+) + (S)-3-hydroxypalmitoyl-CoA  (intracellular)
   Genes: EcHS_A2492 or EcHS_A4069

25. (S)-3-Hydroxyhexadecanoyl-CoA hydro-lyase, EC 4.2.1.17, 4.2.1.74
   H2O + (E)-hexadec-2-enoyl-CoA ⇌ (S)-3-hydroxypalmitoyl-CoA  (intracellular)
   Genes: EcHS_A1480 or EcHS_A2492 or EcHS_A4069

Genes: EcHS_A2365, EcHS_A2991, EcHS_A2493, EcHS_A4068, EcHS_A2492, EcHS_A4069, EcHS_A1480, MetaCyc_GHHI_1467_MONOMER, MetaCyc_GHHI_1473_MONOMER, MetaCyc_GHHI_4444_MONOMER, EcHS_A1362, EcHS_A0529, EcHS_A0574, EcHS_A1893, MetaCyc_GHHI_785_MONOMER, MetaCyc_GHHI_1353_MONOMER, MetaCyc_GHHI_2395_MONOMER, EcHS_A0249

Subsystem: Fatty acid elongation